Lysine biosynthesis in an organism or community that the file does not name
Subsystem of new_model_add_4 (marichards/methanococcus), a genome-scale metabolic model of an organism or community that the file does not name. It holds 9 reactions and 5 genes.
The model file names no subsystems; reactions are grouped by the subsystem or pathway that their identifiers have in BiGG, VMH, KEGG or MetaCyc, so a group may be only a fragment of its pathway.

- L-2-Amino-6-oxopimelate → H + H2O + tetrahydrodipicolinate in the cytosol. rxn03012 (EC 3.5.99.-), encoded by unknown gene.
- Acetyl-CoA + H2O + tetrahydrodipicolinate → CoA + L-2-Acetamido-6-oxopimelate in the cytosol. Acetyl-CoA:L-2,3,4,5-tetrahydrodipicolinate N2-acetyltransferase (EC 2.3.1.89), encoded by fig|267377.1.peg.350.
- L-Glutamate + L-2-Acetamido-6-oxopimelate → 2-Oxoglutarate + N-acetyl-LL-2_6-diaminopimelate in the cytosol. Acetyl-L,L-diaminopimelate aminotransferase (EC 2.6.1.-), encoded by fig|267377.1.peg.1072.
- H2O + N-acetyl-LL-2_6-diaminopimelate → Acetate + LL-2_6-Diaminopimelate in the cytosol. N6-Acetyl-LL-2,6-diaminoheptanedioate amidohydrolase (EC 3.5.1.47), encoded by unknown gene.
- LL-2_6-Diaminopimelate ⇌ meso-2_6-Diaminopimelate in the cytosol. LL-2,6-Diaminoheptanedioate 2-epimerase (EC 5.1.1.7), encoded by fig|267377.1.peg.917.
- H + meso-2_6-Diaminopimelate → CO2 + L-Lysine in the cytosol. meso-2,6-Diaminoheptanedioate carboxy-lyase (EC 4.1.1.20), encoded by fig|267377.1.peg.1200.
- ATP + meso-2_6-Diaminopimelate + UDP-N-acetylmuramoyl-L-alanyl-D-glutamate → H + Phosphate + ADP + UDP-N-acetylmuramoyl-L-alanyl-D-gamma-glutamyl-meso-2-6-diaminopimelate in the cytosol. UDP-N-acetylmuramoyl-L-alanyl-D-glutamate:meso-2,6- (EC 6.3.2.13), encoded by unknown gene.
- ATP + UDP-N-acetylmuramoyl-L-alanyl-D-gamma-glutamyl-meso-2-6-diaminopimelate + Ala-Ala → H + Phosphate + ADP + UDP-N-acetylmuramoyl-L-alanyl-D-glutamyl-6-carboxy-L-lysyl-D-alanyl-_D-alanine in the cytosol. UDP-N-acetylmuramoyl-L-alanyl-D-glutamyl-meso-2,6- (EC 6.3.2.10, 6.3.2.15), encoded by unknown gene.
- H + NADPH + Dihydrodipicolinate → NADP + tetrahydrodipicolinate in the cytosol. 2,3,4,5-Tetrahydrodipicolinate:NADP+ oxidoreductase (EC 1.3.1.26), encoded by fig|267377.1.peg.923.